Pathway: Carbon fixation in photosynthetic organisms - Microbacterium sp. J1-1
KEGG pathway micj00710
Organism: Microbacterium sp. J1-1 (Prokaryotes > Bacteria > Actinomycetota > Microbacterium)
Genes are placed on KEGG's reference pathway by orthology. The organism may not use every step.
Only part of this genome's gene assignments is listed here.
Class: Metabolism > Energy metabolism

[Reactions]
D-Glyceraldehyde 3-phosphate <=> Glycerone phosphate (R01015, EC 5.3.1.1). Catalysed by triosephosphate isomerase (TIM): tpiA (LRQ07_10290).
D-Fructose 1,6-bisphosphate => D-Fructose 6-phosphate. D-Fructose 1,6-bisphosphate + H2O <=> D-Fructose 6-phosphate + Orthophosphate (R00762, EC 3.1.3.11). Catalysed by fructose-1,6-bisphosphatase II: glpX (LRQ07_05870).
D-Fructose 6-phosphate + D-Glyceraldehyde 3-phosphate <=> D-Erythrose 4-phosphate + D-Xylulose 5-phosphate (R01067, EC 2.2.1.1). Catalysed by transketolase: tkt (LRQ07_09690).
Sedoheptulose 7-phosphate + D-Glyceraldehyde 3-phosphate <=> D-Ribose 5-phosphate + D-Xylulose 5-phosphate (R01641, EC 2.2.1.1). Catalysed by transketolase: tkt.
